16bestgem Phytophthora infestans: L-isoleucine biosynthesis I (from threonine)
Organism: Phytophthora infestans
6 reactions and 8 genes.

- L-isoleucine + 2-oxoglutarate ⇌ L-glutamate + (3S)-3-methyl-2-oxopentanoate in the cytosol. L-Isoleucine:2-oxoglutarate aminotransferase, encoded by PITG_15449T0.
- (2Z)-2-aminobut-2-enoate → 2-iminobutanoate in the cytosol. RXN-15121, no gene assigned.
- 2-iminobutanoate + H2O + H+ → 2-oxobutanoate + ammonium in the cytosol. RXN-15123, encoded by PITG_00939T0.
- H+ + pyruvate + 2-oxobutanoate → (S)-2-aceto-2-hydroxybutanoate + CO2 in the cytosol. 2-aceto-2-hydroxy-butyrate synthase, encoded by (PITG_02740T0) or (PITG_03410T0) or (PITG_16137T0).
- H+ + (S)-2-aceto-2-hydroxybutanoate + NADPH → (R)-2,3-dihydroxy-3-methylpentanoate + NADP+ in the cytosol. ketol-acid reductoisomerase (2-Acetolactate), encoded by PITG_02925T0.
- (R)-2,3-dihydroxy-3-methylpentanoate → (3S)-3-methyl-2-oxopentanoate + H2O in the cytosol. 2,3-Dihydroxy-3-methylvalerate dehydratase, encoded by PITG_20759T0 and PITG_22685T0.

Genes: PITG_02925T0, PITG_02740T0, PITG_03410T0, PITG_16137T0, PITG_15449T0, PITG_20759T0, PITG_22685T0, PITG_00939T0